iECS88_1305 (pascalaldo/bigg_models_data): Tyrosine, Tryptophan, and Phenylalanine Metabolism
Organism: an organism or community that the file does not name
23 reactions and 24 genes.

reaction | equation | compartment | EC | gene rule | PMID
3-deoxy-D-arabino-heptulosonate 7-phosphate synthetase | Phosphoenolpyruvate + H2O + D-Erythrose 4-phosphate -> Phosphate + 2-Dehydro-3-deoxy-D-arabino-heptonate 7-phosphate | cytosol | 2.5.1.54 | ECS88_2787 or ECS88_0770 or ECS88_1755 | -
3-dehydroquinate synthase | 2-Dehydro-3-deoxy-D-arabino-heptonate 7-phosphate -> Phosphate + 3-Dehydroquinate | cytosol | 4.2.3.4 | ECS88_3774 | -
3-dehydroquinate dehydratase, irreversible | 3-Dehydroquinate -> 3-Dehydroshikimate + H2O | cytosol | 4.2.1.10 | ECS88_1743 | -
shikimate dehydrogenase | 3-Dehydroshikimate + H+ + NADPH <-> Shikimate + NADP+ | cytosol | 1.1.1.25, 1.1.1.282 | ECS88_1742 or ECS88_3669 | -
shikimate kinase | Shikimate + ATP -> ADP + H+ + Shikimate 5-phosphate | cytosol | 2.7.1.71 | ECS88_3775 or ECS88_0383 | -
3-phosphoshikimate 1-carboxyvinyltransferase | Phosphoenolpyruvate + Shikimate 5-phosphate <-> Phosphate + 5-O-(1-Carboxyvinyl)-3-phosphoshikimate | cytosol | 2.5.1.19 | ECS88_0936 | -
chorismate synthase | 5-O-(1-Carboxyvinyl)-3-phosphoshikimate -> Phosphate + chorismate | cytosol | 4.2.3.5 | ECS88_2477 | -
anthranilate synthase | L-Glutamine + chorismate -> Anthranilate + Pyruvate + H+ + L-Glutamate | cytosol | 4.1.3.27 | ECS88_1398 and ECS88_1399 | -
acetyl-CoA:anthranilate acetyltransferase | Anthranilate + Acetyl-CoA -> CoA + N-Acetylanthranilate | cytosol | - | ECS88_1558 | -
anthranilate phosphoribosyltransferase | 5-Phospho-alpha-D-ribose 1-diphosphate + Anthranilate -> N-(5-Phospho-D-ribosyl)anthranilate + Diphosphate | cytosol | 2.4.2.18 | ECS88_1398 | -
phosphoribosylanthranilate isomerase (irreversible) | N-(5-Phospho-D-ribosyl)anthranilate -> 1-(2-Carboxyphenylamino)-1-deoxy-D-ribulose 5-phosphate | cytosol | 5.3.1.24 | ECS88_1397 | -
indole-3-glycerol-phosphate synthase | 1-(2-Carboxyphenylamino)-1-deoxy-D-ribulose 5-phosphate + H+ -> C'-(3-Indolyl)-glycerol 3-phosphate + CO2 + H2O | cytosol | 4.1.1.48 | ECS88_1397 | -
tryptophan synthase (indoleglycerol phosphate) | C'-(3-Indolyl)-glycerol 3-phosphate + L-Serine -> Glyceraldehyde 3-phosphate + L-Tryptophan + H2O | cytosol | 4.2.1.20 | ECS88_1395 and ECS88_1396 | -
Tryptophanase (L-tryptophan) | L-Tryptophan + H2O <-> Pyruvate + Indole + Ammonium | cytosol | 4.1.99.1 | ECS88_4131 | -
tryptophan synthase (indole) | Indole + L-Serine -> L-Tryptophan + H2O | cytosol | 4.2.1.122, 4.2.1.20 | ECS88_1395 and ECS88_1396 | -
tryptophan synthase (indoleglycerol phosphate) | C'-(3-Indolyl)-glycerol 3-phosphate -> Indole + Glyceraldehyde 3-phosphate | cytosol | 4.1.2.8, 4.2.1.20 | ECS88_1395 and ECS88_1396 | -
phenylalanine transaminase | L-Phenylalanine + 2-Oxoglutarate <-> Phenylpyruvate + L-Glutamate | cytosol | 2.6.1.1, 2.6.1.5, 2.6.1.57 | ECS88_4533 or ECS88_0956 or ECS88_4193 | -
tyrosine transaminase | L-Tyrosine + 2-Oxoglutarate <-> 3-(4-Hydroxyphenyl)pyruvate + L-Glutamate | cytosol | 2.6.1.1, 2.6.1.5, 2.6.1.57 | ECS88_4533 or ECS88_0956 | -
chorismate mutase | chorismate -> Prephenate | cytosol | 5.4.99.5 | ECS88_2785 or ECS88_2786 | -
prephenate dehydrogenase | Prephenate + NAD+ -> 3-(4-Hydroxyphenyl)pyruvate + CO2 + NADH | cytosol | 1.3.1.12 | ECS88_2786 | -
prephenate dehydratase | Prephenate + H+ -> Phenylpyruvate + CO2 + H2O | cytosol | 4.2.1.51, 4.2.1.91 | ECS88_2785 | -
Quinate dehydrogenase | Quinate + NAD+ <-> 3-Dehydroquinate + 2 H+ + NADH | cytosol | 1.1.1.24, 1.1.1.282 | ECS88_1742 | -
phospho-L-tyrosine phosphatase (periplasmic) | H2O + Phosphotyrosine -> L-Tyrosine + Phosphate | periplasm | - | ECS88_4544 | -